Tryptophan metabolism in Tyzzerella nov ERR171258
Subsystem of AGORA2 Tyzzerella nov ERR171258, a genome-scale metabolic model of Tyzzerella nov ERR171258, version 2.01. It holds 8 reactions and 7 genes.

reaction | equation | compartment | EC | gene rule | PMID
anthranilate synthase | chorismate + L-glutamine => anthranilate + L-glutamate + H+ + Pyruvate | cytosol | 4.1.3.27 | ERR171258.contigs.RAST.CDS.1417 and ERR171258.contigs.RAST.CDS.1416 | -
anthranilate phosphoribosyltransferase | anthranilate + 5-Phospho-alpha-D-ribose 1-diphosphate => Diphosphate + N-(5-Phospho-D-ribosyl)anthranilate | cytosol | 2.4.2.18 | ERR171258.contigs.RAST.CDS.1415 | -
phosphoribosylanthranilate isomerase | N-(5-Phospho-D-ribosyl)anthranilate <=> 1-(2-Carboxyphenylamino)-1-deoxy-D-ribulose 5-phosphate | cytosol | 5.3.1.24 | ERR171258.contigs.RAST.CDS.1413 | -
indole-3-glycerol-phosphate synthase | 1-(2-Carboxyphenylamino)-1-deoxy-D-ribulose 5-phosphate + H+ => C-(3-Indolyl)-glycerol 3-phosphate + CO2 + H2O | cytosol | 4.1.1.48 | ERR171258.contigs.RAST.CDS.1414 | -
tryptophan synthase (indoleglycerol phosphate) | C-(3-Indolyl)-glycerol 3-phosphate + L-serine => Glyceraldehyde 3-phosphate + H2O + L-tryptophan | cytosol | 4.2.1.20 | ERR171258.contigs.RAST.CDS.1411 and ERR171258.contigs.RAST.CDS.1412 | -
(1S,2R)-1-C-(indol-3-yl)glycerol 3-phosphate | C-(3-Indolyl)-glycerol 3-phosphate <=> Glyceraldehyde 3-phosphate + Indole | cytosol | 4.2.1.20 | ERR171258.contigs.RAST.CDS.1412 and ERR171258.contigs.RAST.CDS.1411 | -
tryptophan synthase (indole) | Indole + L-serine => H2O + L-tryptophan | cytosol | 4.2.1.122, 4.2.1.20 | ERR171258.contigs.RAST.CDS.1412 and ERR171258.contigs.RAST.CDS.1411 | -
anthranilate synthase 2 | chorismate + Ammonium => anthranilate + H2O + H+ + Pyruvate | cytosol | 4.1.3.27 | ERR171258.contigs.RAST.CDS.1417 and ERR171258.contigs.RAST.CDS.1416 | -

Genes: ERR171258.contigs.RAST.CDS.1415, ERR171258.contigs.RAST.CDS.1417, ERR171258.contigs.RAST.CDS.1416, ERR171258.contigs.RAST.CDS.1414, ERR171258.contigs.RAST.CDS.1413, ERR171258.contigs.RAST.CDS.1411, ERR171258.contigs.RAST.CDS.1412